Cardiolipin Biosynthesis CL(12:0/13:0/a-15:0/i-21:0) (SMP0264104)

Organism: Mus musculus
Category: Metabolite Pathway / Metabolic

Description:
Cardiolipin (CL) is an important component of the inner mitochondrial membrane where it constitutes about 20% of the total lipid composition. It is essential for the optimal function of numerous enzymes that are involved in mitochondrial energy metabolism (Wikipedia). Cardiolipin biosynthesis occurs mainly in the mitochondria, but there also exists an alternative synthesis route for CDP-diacylglycerol that takes place in the endoplasmic reticulum. This second route may supplement this pathway. All membrane-localized enzymes are coloured dark green in the image. First, dihydroxyacetone phosphate (or glycerone phosphate) from glycolysis is used by the cytosolic enzyme glycerol-3-phosphate dehydrogenase [NAD(+)] to synthesize sn-glycerol 3-phosphate. Second, the mitochondrial outer membrane enzyme glycerol-3-phosphate acyltransferase esterifies an acyl-group to the sn-1 position of sn-glycerol 3-phosphate to form 1-acyl-sn-glycerol 3-phosphate (lysophosphatidic acid or LPA). Third, the enzyme 1-acyl-sn-glycerol-3-phosphate acyltransferase converts LPA into phosphatidic acid (PA or 1,2-diacyl-sn-glycerol 3-phosphate) by esterifying an acyl-group to the sn-2 position of the glycerol backbone. PA is then transferred to the inner mitochondrial membrane to continue cardiolipin synthesis. Fourth, magnesium-dependent phosphatidate cytidylyltransferase catalyzes the conversion of PA into CDP-diacylglycerol. Fifth, CDP-diacylglycerol--glycerol-3-phosphate 3-phosphatidyltransferase synthesizes phosphatidylglycerophosphate (PGP). Sixth, phosphatidylglycerophosphatase and protein-tyrosine phosphatase dephosphorylates PGP to form phosphatidylglycerol (PG). Last, cardiolipin synthase catalyzes the synthesis of cardiolipin by transferring a phosphatidyl group from a second CDP-diacylglycerol to PG. It requires a divalent metal cation cofactor.

References:
PMID 3027100, PMID 3755721, PMID 3015943, PMID 1721057, PMID 16682971, PMID 16141072